Glycerolipid metabolism - Microbulbifer sp. SH-1
KEGG pathway micl00561
Organism: Microbulbifer sp. SH-1 (Prokaryotes > Bacteria > other Gammaproteobacteria > Microbulbifer)
The steps and any description are KEGG's general ones. This genome's genes are matched to them by orthology.
Only part of this genome's gene assignments is listed here.
Class: Metabolism > Lipid metabolism

[Reactions]
* Glycerol => sn-Glycerol 3-phosphate. ATP + Glycerol <=> ADP + sn-Glycerol 3-phosphate (R00847, EC 2.7.1.30). Catalysed by glycerol kinase: glpK (GNX18_02460).
* Acyl-[acyl-carrier protein] => Acyl phosphate. Acyl-[acyl-carrier protein] + Orthophosphate <=> Acyl phosphate + Acyl-carrier protein (R12240, EC 2.3.1.274). Catalysed by phosphate acyltransferase: plsX (GNX18_04645).
